Aminobenzoate degradation in Escherichia coli 75
Subsystem of AGORA2 Escherichia coli 75, a genome-scale metabolic model of Escherichia coli 75, version 2.01. It holds 5 reactions and 6 genes.

1. 4 Hydroxybenzaldehyde NADP oxidoreductase (4HBALDDH)
   4-Hydroxybenzaldehyde (iJN746) + H2O + NADP+ => 4-hydroxybenzoate + 2 H+ + NADPH  (cytosol)
   Genes: WP_001446969.1
   MetaNetX MNXR10055

2. 4 hydroxybenzoate carboxy lyase phenol forming (4HBZCL)
   4-hydroxybenzoate + H+ <=> CO2 + Phenol  (cytosol)
   Genes: EC75_RS17920
   MetaNetX MNXR7063

3. 4-Nitrophenyl phosphate phosphohydrolase (4NTPPH2), EC 3.1.3.1, 3.1.3.2, 3.1.3.41
   4-nitrophenyl phosphate(2-) + H2O => H+ + phosphate + 4-Hydroxynitrobenzene, p-Nitrophenol  (cytosol)
   Genes: WP_000814403.1 or EC75_RS03475
   MetaNetX MNXR6332

4. ATP:anthranilate N-adenylyltransferase (AAT)
   anthranilate + ATP <=> N-Adenylylanthranilate + Diphosphate  (cytosol)
   Genes: EC75_RS20255

5. Acylamide aminohydrolase (BZAMAH), EC 3.5.1.4
   Benzamide + H2O => benzoate + Ammonium  (cytosol)
   Genes: EC75_RS00230
   MetaNetX MNXR93869